Cofactor biosynthesis: Thiamine (B1) in Bifidobacterium breve DSM 20213 = JCM 1192
Subsystem of Bifidobacterium breve DSM 20213 (Lishijiagg/GEM_for_AI_training), a genome-scale metabolic model of Bifidobacterium breve DSM 20213 = JCM 1192. It holds 3 reactions and 2 genes.
The model file names no subsystems; reactions are grouped by the subsystem or pathway that their identifiers have in BiGG, VMH, KEGG or MetaCyc, so a group may be only a fragment of its pathway.

1. Thiamine-phosphate diphosphorylase
   2-Methyl-4-amino-5-hydroxymethylpyrimidine diphosphate + 4-Methyl-5-[2-(phosphonooxy)ethyl]-1,3-thiazole-2-carboxylate + 2 Proton <-> Carbon dioxide + Diphosphate + Thiamin monophosphate  (cytosol)
   Genes: 518634.7.1698_16_5.peg

2. 4-amino-2-methyl-5-phosphomethylpyrimidine synthetase
   5-amino-1-(5-phospho-D-ribosyl)imidazole + S-Adenosyl-L-methionine -> 4-Amino-2-methyl-5-phosphomethylpyrimidine + Carbon monoxide + 5-Deoxyadenosine + Formate + 2 Proton + L-methionine  (cytosol)
   Genes: 518634.7.1698_16_5.peg

3. Thiazole synthase
   1-deoxy-D-xylulose 5-phosphate + Iminoglycine + Thiocarboxy-[ThiS protein] <-> 2-[(2R,5Z)-2-Carboxy-4-methylthiazol-5(2H)-ylidene]ethyl phosphate + 2 Water + Proton + [ThiS protein]  (cytosol)
   Genes: 518634.7.719.peg

Genes: 518634.7.1698_16_5.peg, 518634.7.719.peg